MAG9 (Sahak212/metabolic_models): toxoflavin biosynthesis
Organism: an organism or community that the file does not name
4 reactions and 2 genes.

1. GTP 7,8-8,9-dihydrolase (diphosphate-forming) (rxn00300_c0), EC 3.5.4.25
   3 H2O + GTP → PPi + 3 H+ + Formate + 2,5-Diamino-6-(5'-phosphoribosylamino)-4-pyrimidineone  (cytosol)
   Genes: contig_201_pilon_pilon_558673_559860

2. 2,5-Diamino-6-hydroxy-4-(5-phosphoribosylamino)-pyrimidine 2-aminohydrolase (rxn02475_c0), EC 3.5.4.26
   H2O + H+ + 2,5-Diamino-6-(5'-phosphoribosylamino)-4-pyrimidineone → NH3 + 5-Amino-6--5-phosphoribosylaminouracil  (cytosol)
   Genes: contig_201_pilon_pilon_556327_557397

3. 5-amino-6-(5-phosphoribitylamino)uracil:NADP+ 1'-oxidoreductase (rxn02474_c0), EC 1.1.1.193
   NADP + 5-Amino-6--5-phosphoribitylaminouracil ⇌ H+ + NADPH + 5-Amino-6--5-phosphoribosylaminouracil  (cytosol)
   Genes: contig_201_pilon_pilon_556327_557397

4. 2,5-diamino-6-ribitylamino-4(3H)-pyrimidinone 5'-phosphate deaminase (rxn10506_c0), EC 3.5.4.26
   H2O + H+ + 2,5-diamino-6-ribitylamino-4(3H)-pyrimidinone 5'-phosphate → NH3 + 5-Amino-6--5-phosphoribitylaminouracil  (cytosol)
   Genes: contig_201_pilon_pilon_556327_557397